Glutamate metabolism in Turicimonas muris YL45
Subsystem of EMBL GEMs Turicimonas muris YL45, a genome-scale metabolic model of Turicimonas muris YL45. It holds 4 reactions and 5 genes.
The model file names no subsystems; reactions are grouped by the subsystem or pathway that their identifiers have in BiGG, VMH, KEGG or MetaCyc, so a group may be only a fragment of its pathway.

1. Glutaminase, EC 6.3.5.5
   L-Glutamine + H2O => L-Glutamate + Ammonium  (periplasm)
   Genes: ansB or I5Q81_RS07440

2. Glutamine synthetase, EC 6.3.1.2
   ATP + L-Glutamate + Ammonium => ADP + L-Glutamine + H+ + Phosphate  (cytosol)
   Genes: glnA

3. Glutaminase, EC 6.3.5.5
   L-Glutamine + H2O => L-Glutamate + Ammonium  (cytosol)
   Genes: ansB or I5Q81_RS07440

4. Glutamate synthase (NADPH), EC 1.4.1.13
   2-Oxoglutarate + L-Glutamine + H+ + Nicotinamide adenine dinucleotide phosphate - reduced => 2 L-Glutamate + Nicotinamide adenine dinucleotide phosphate  (cytosol)
   Genes: I5Q81_RS08710 and I5Q81_RS08715